pyruvate fermentation to ethanol I in an organism or community that the file does not name
Subsystem of metaCycRxns (SysBioChalmers/RAVEN), a genome-scale metabolic model of an organism or community that the file does not name. It holds 3 reactions.

- Ethanol + NAD <-> Acetaldehyde + NADH + H+. Ethanol:NAD+ oxidoreductase (EC 1.1.1.1), no gene assigned.
- Acetaldehyde + CoA + NAD <-> Acetyl-CoA + NADH + H+. acetaldehyde:NAD+ oxidoreductase (CoA-acetylating) (EC 1.2.1.10), no gene assigned.
- Acetyl-CoA + Formate <-> CoA + Pyruvate. Acetyl-CoA:formate C-acetyltransferase (EC 2.3.1.54), no gene assigned.